A KEGG organism pathway
Organism: Synechococcus sp. LA31 (Prokaryotes > Bacteria > Cyanobacteriota > Synechococcus)
Derived from the reference map by orthology, which does not show that the pathway is active here.
Only part of this genome's gene assignments is listed here.

## Reactions
  UDP-N-acetyl-alpha-D-glucosamine => UDP-N-acetyl-3-(1-carboxyvinyl)-D-glucosamine. Phosphoenolpyruvate + UDP-N-acetyl-alpha-D-glucosamine <=> UDP-N-acetyl-3-(1-carboxyvinyl)-D-glucosamine + Orthophosphate (R00660, EC 2.5.1.7). Catalysed by UDP-N-acetylglucosamine 1-carboxyvinyltransferase: murA (KJJ24_07945).
  UDP-N-acetyl-3-(1-carboxyvinyl)-D-glucosamine => UDP-N-acetylmuramate. UDP-N-acetylmuramate + NAD+ <=> UDP-N-acetyl-3-(1-carboxyvinyl)-D-glucosamine + NADH + H+ (R03191, EC 1.3.1.98). Catalysed by UDP-N-acetylmuramate dehydrogenase: murB (KJJ24_11745).
  UDP-N-acetylmuramate => UDP-N-acetylmuramoyl-L-alanine. ATP + UDP-N-acetylmuramate + L-Alanine <=> ADP + Orthophosphate + UDP-N-acetylmuramoyl-L-alanine (R03193, EC 6.3.2.8). Catalysed by UDP-N-acetylmuramate--alanine ligase: KJJ24_11750.
  UDP-N-acetylmuramoyl-L-alanine => UDP-N-acetylmuramoyl-L-alanyl-D-glutamate. ATP + UDP-N-acetylmuramoyl-L-alanine + D-Glutamate <=> ADP + Orthophosphate + UDP-N-acetylmuramoyl-L-alanyl-D-glutamate (R02783, EC 6.3.2.9). Catalysed by UDP-N-acetylmuramoylalanine--D-glutamate ligase: KJJ24_14540.
  UDP-N-acetylmuramoyl-L-alanyl-gamma-D-glutamyl-L-lysine + D-Alanyl-D-alanine => UDPMurNAc(oyl-L-Ala-D-gamma-Glu-L-Lys-D-Ala-D-Ala). ATP + UDP-N-acetylmuramoyl-L-alanyl-gamma-D-glutamyl-L-lysine + D-Alanyl-D-alanine <=> ADP + Orthophosphate + UDPMurNAc(oyl-L-Ala-D-gamma-Glu-L-Lys-D-Ala-D-Ala) (R04573, EC 6.3.2.10). Catalysed by UDP-N-acetylmuramoyl-tripeptide--D-alanyl-D-alanine ligase: murF (KJJ24_03395).
  UDPMurNAc(oyl-L-Ala-D-gamma-Glu-L-Lys-D-Ala-D-Ala) + di-trans,poly-cis-Undecaprenyl phosphate => MurAc(oyl-L-Ala-D-gamma-Glu-L-Lys-D-Ala-D-Ala)-diphospho-undecaprenol. UDPMurNAc(oyl-L-Ala-D-gamma-Glu-L-Lys-D-Ala-D-Ala) + di-trans,poly-cis-Undecaprenyl phosphate <=> UMP + MurAc(oyl-L-Ala-D-gamma-Glu-L-Lys-D-Ala-D-Ala)-diphospho-undecaprenol (R05629, EC 2.7.8.13). Catalysed by phospho-N-acetylmuramoyl-pentapeptide-transferase: mraY (KJJ24_12010).
  MurAc(oyl-L-Ala-D-gamma-Glu-L-Lys-D-Ala-D-Ala)-diphospho-undecaprenol => Undecaprenyl-diphospho-N-acetylmuramoyl-(N-acetylglucosamine)-L-alanyl-gamma-D-glutamyl-L-lysyl-D-alanyl-D-alanine. MurAc(oyl-L-Ala-D-gamma-Glu-L-Lys-D-Ala-D-Ala)-diphospho-undecaprenol + UDP-N-acetyl-alpha-D-glucosamine <=> Undecaprenyl-diphospho-N-acetylmuramoyl-(N-acetylglucosamine)-L-alanyl-gamma-D-glutamyl-L-lysyl-D-alanyl-D-alanine + UDP (R05662, EC 2.4.1.227). Catalysed by UDP-N-acetylglucosamine--N-acetylmuramyl-(pentapeptide) pyrophosphoryl-undecaprenol N-acetylglucosamine transferase: KJJ24_12910.
  UDP-N-acetylmuramoyl-L-alanyl-D-glutamate => UDP-N-acetylmuramoyl-L-alanyl-gamma-D-glutamyl-meso-2,6-diaminopimelate. ATP + UDP-N-acetylmuramoyl-L-alanyl-D-glutamate + meso-2,6-Diaminoheptanedioate <=> ADP + Orthophosphate + UDP-N-acetylmuramoyl-L-alanyl-gamma-D-glutamyl-meso-2,6-diaminopimelate (R02788, EC 6.3.2.13). Catalysed by UDP-N-acetylmuramoyl-L-alanyl-D-glutamate--2,6-diaminopimelate ligase: KJJ24_07900.
  UDP-N-acetylmuramoyl-L-alanyl-gamma-D-glutamyl-meso-2,6-diaminopimelate + D-Alanyl-D-alanine => UDP-N-acetylmuramoyl-L-alanyl-D-glutamyl-6-carboxy-L-lysyl-D-alanyl-D-alanine. ATP + UDP-N-acetylmuramoyl-L-alanyl-gamma-D-glutamyl-meso-2,6-diaminopimelate + D-Alanyl-D-alanine <=> ADP + Orthophosphate + UDP-N-acetylmuramoyl-L-alanyl-D-glutamyl-6-carboxy-L-lysyl-D-alanyl-D-alanine (R04617, EC 6.3.2.10). Catalysed by UDP-N-acetylmuramoyl-tripeptide--D-alanyl-D-alanine ligase: murF.
  UDP-N-acetylmuramoyl-L-alanyl-D-glutamyl-6-carboxy-L-lysyl-D-alanyl-D-alanine + di-trans,poly-cis-Undecaprenyl phosphate => Undecaprenyl-diphospho-N-acetylmuramoyl-L-alanyl-D-glutamyl-meso-2,6-diaminopimeloyl-D-alanyl-D-alanine. UDP-N-acetylmuramoyl-L-alanyl-D-glutamyl-6-carboxy-L-lysyl-D-alanyl-D-alanine + di-trans,poly-cis-Undecaprenyl phosphate <=> UMP + Undecaprenyl-diphospho-N-acetylmuramoyl-L-alanyl-D-glutamyl-meso-2,6-diaminopimeloyl-D-alanyl-D-alanine (R05630, EC 2.7.8.13). Catalysed by phospho-N-acetylmuramoyl-pentapeptide-transferase: mraY.
  Undecaprenyl-diphospho-N-acetylmuramoyl-L-alanyl-D-glutamyl-meso-2,6-diaminopimeloyl-D-alanyl-D-alanine => Undecaprenyl-diphospho-N-acetylmuramoyl-(N-acetylglucosamine)-L-alanyl-D-glutamyl-meso-2,6-diaminopimeloyl-D-alanyl-D-alanine. Undecaprenyl-diphospho-N-acetylmuramoyl-L-alanyl-D-glutamyl-meso-2,6-diaminopimeloyl-D-alanyl-D-alanine + UDP-N-acetyl-alpha-D-glucosamine <=> Undecaprenyl-diphospho-N-acetylmuramoyl-(N-acetylglucosamine)-L-alanyl-D-glutamyl-meso-2,6-diaminopimeloyl-D-alanyl-D-alanine + UDP (R05032, EC 2.4.1.227). Catalysed by UDP-N-acetylglucosamine--N-acetylmuramyl-(pentapeptide) pyrophosphoryl-undecaprenol N-acetylglucosamine transferase: KJJ24_12910.
  UDP-N-acetyl-3-(1-carboxyvinyl)-D-glucosamine => UDP-N-acetylmuramate. UDP-N-acetylmuramate + NADP+ <=> UDP-N-acetyl-3-(1-carboxyvinyl)-D-glucosamine + NADPH + H+ (R03192, EC 1.3.1.98). Catalysed by UDP-N-acetylmuramate dehydrogenase: murB.
  D-Alanine <=> D-Alanyl-D-alanine. ATP + 2 D-Alanine <=> ADP + Orthophosphate + D-Alanyl-D-alanine (R01150, EC 6.3.2.4). Catalysed by D-alanine-D-alanine ligase: KJJ24_08005.
  trans,trans-Farnesyl diphosphate => di-trans,poly-cis-Undecaprenyl diphosphate. trans,trans-Farnesyl diphosphate + 8 Isopentenyl diphosphate <=> di-trans,poly-cis-Undecaprenyl diphosphate + 8 Diphosphate (R06447, EC 2.5.1.31). Catalysed by undecaprenyl diphosphate synthase: KJJ24_07035.
  di-trans,poly-cis-Undecaprenyl diphosphate => di-trans,poly-cis-Undecaprenyl phosphate. di-trans,poly-cis-Undecaprenyl diphosphate + H2O <=> di-trans,poly-cis-Undecaprenyl phosphate + Orthophosphate (R05627, EC 3.6.1.27). Catalysed by undecaprenyl-diphosphatase: KJJ24_08955.

## Other genes on the map
  KJJ24_02915: penicillin-binding protein 2 [K03587; EC 3.4.16.4]
  KJJ24_14265: FtsW/RodA/SpoVE family cell cycle protein [K03588; EC 2.4.99.28]
  KJJ24_08135: PBP1A family penicillin-binding protein [K05366; EC 2.4.99.28, 3.4.16.4]
  mrdA (KJJ24_11870): (GenBank) penicillin-binding protein 2 [K05515; EC 3.4.16.4]
  rodA (KJJ24_09520): (GenBank) rod shape-determining protein RodA [K05837; EC 2.4.99.28]
  KJJ24_04370: D-alanyl-D-alanine carboxypeptidase [K07259; EC 3.4.16.4, 3.4.21.-]
  KJJ24_03860: M15 family metallopeptidase [K07260; EC 3.4.17.14]

Name of this pathway: Peptidoglycan biosynthesis - Synechococcus sp. LA31
KEGG pathway synl00550
Class: Metabolism > Glycan biosynthesis and metabolism
